One subsystem of 536232.3 (emmamglass/PATHGENN), a genome-scale metabolic model of Clostridium botulinum A2 str. Kyoto: 16 reactions and 12 genes.
The model file names no subsystems; reactions are grouped by the subsystem or pathway that their identifiers have in BiGG, VMH, KEGG or MetaCyc, so a group may be only a fragment of its pathway.
Gene identifiers with a prefix, such as rsa:RSal33209_0845, appear to be sequence matches in KEGG and can belong to other species.

1. Hydorogen-peroxide:hydrogen-peroxide oxidoreductase, EC 1.11.1.21, 1.11.1.6
   2 3-Hydroxyanthranilate + 4 O2 → 2 O2- + Cinnavalininate + 2 H2O2 + 2 H+  (cytosol)
   Genes: rsa:RSal33209_0845

2. 3-Hydroxykynurenamine:Oxygen Oxidoreductase(Deaminating)(Flavin-Containing), EC 1.4.3.4
   3-Hydroxykynurenamine + O2 → Quinoline-4,8-diol + NH3 + H2O2  (cytosol)
   Genes: cby:CLM_1349

3. Arylformamidase, EC 3.5.1.9
   N-Formylkynurenine + H2O ⇌ L-Kynurenine + Formate + H+  (cytosol)
   Genes: tae:TepiRe1_2099 or nfn:NFRAN_1400 or gfe:Gferi_13145

4. Aryl-formylamine amidohydrolase, EC 3.5.1.9
   5-Hydroxy-N-formylkynurenine + H2O ⇌ 5-Hydroxykynurenine + Formate + H+  (cytosol)
   Genes: tae:TepiRe1_2099 or nfn:NFRAN_1400 or gfe:Gferi_13145

5. N-Formylanthranilate amidohydrolase, EC 3.5.1.9
   Formylanthranilate + H2O ⇌ Anthranilate + Formate + H+  (cytosol)
   Genes: tae:TepiRe1_2099 or nfn:NFRAN_1400 or gfe:Gferi_13145

6. 5-Hydroxykynurenamine decarboxy-lyase, EC 4.1.1.28
   5-Hydroxykynurenine + H+ → CO2 + 5-Hydroxykynurenamine  (cytosol)
   Genes: mhey:H2LOC_015010

7. 5-Hydroxykynurenamine:Oxygen Oxidoreductase(Deaminating)(Flavin-Containing), EC 1.4.3.4
   5-Hydroxykynurenamine + O2 → Quinoline-4,6-diol + NH3 + H2O2  (cytosol)
   Genes: cby:CLM_1349

8. 2-Aminomuconate Aminohydrolase, EC 3.5.99.5
   o-Aminomuconate + H2O → 4-Oxalocrotonate + NH3  (cytosol)
   Genes: pko:PKOR_08740 or dja:HY57_09320

9. Indole Acetamide Hydrolase, EC 3.5.1.4
   Indole-3-acetamide + H2O → Indoleacetate + NH3  (cytosol)
   Genes: lagg:B0E33_10030 or vei:Veis_0353

10. Indole-3-acetaldehyde:NAD+ oxidoreductase, EC 1.2.1.3
   H2O + NAD + Indoleacetaldehyde ⇌ NADH + 2 H+ + Indoleacetate  (cytosol)
   Genes: cby:CLM_1257

11. Aromatic-L-amino-acid decarboxylase, EC 4.1.1.105, 4.1.1.28
   L-Tryptophan + H+ → CO2 + Tryptamine  (cytosol)
   Genes: mhey:H2LOC_015010

12. Tryptamine:Oxygen Oxidoreductase(Deaminating), EC 1.4.3.22, 1.4.3.4, 1.4.3.6
   Tryptamine + H2O + O2 → Indoleacetaldehyde + NH3 + H2O2  (cytosol)
   Genes: cby:CLM_1349

13. 5-Hydroxy-L-tryptophan decarboxy-lyase, EC 4.1.1.28
   5-Hydroxy-L-tryptophan + H+ → Serotonin + CO2  (cytosol)
   Genes: mhey:H2LOC_015010

14. Acetyl-CoA:aralkylamine N-acetyltransferase, EC 2.3.1.87
   Serotonin + Acetyl-CoA → N-Acetylserotonin + CoA + H+  (cytosol)
   Genes: mpl:Mpal_2108

15. Serotonin Oxidase, EC 1.4.3.4
   H2O + O2 + Serotonin → 5-Hydroxyindoleacetaldehyde + NH3 + H2O2  (cytosol)
   Genes: cby:CLM_1349

16. 5-Hydroxyindoleacetaldehyde:NAD+ oxidoreductase, EC 1.2.1.3
   H2O + NAD + 5-Hydroxyindoleacetaldehyde ⇌ 5-Hydroxyindoleacetate + NADH + 2 H+  (cytosol)
   Genes: cby:CLM_1257

Subsystem: Tryptophan metabolism